AGORA 1.03 Escherichia coli O157:H7 str. Sakai: Pyruvate metabolism
Organism: Escherichia coli O157:H7 str. Sakai
24 reactions and 37 genes.

reaction | equation | compartment | EC | gene rule | PMID
ACALD: acetaldehyde dehydrogenase (acetylating) | acetaldehyde + CoA + NAD+ ⇌ Acetyl-CoA + H+ + NADH | cytosol | 1.2.1.10 | 386585.9.peg.1842 | -
ACCOACL: Acetyl-CoA:carbon-dioxide ligase (ADP-forming) | Acetyl-CoA + Carboxybiotin-carboxyl-carrier protein → Holocarboxylase (biotin covalent bound to Lys residue of apoC) + Malonyl-CoA | cytosol | - | 386585.9.peg.290 and 386585.9.peg.3340 | -
POR4: Pyruvate-flavodoxin oxidoreductase (EC 1.2.7.-) | Acetyl-CoA + CO2 + Reduced ferredoxin ⇌ CoA + Oxidized ferredoxin + H+ + pyruvate | cytosol | - | 386585.9.peg.2101 | -
LDH_D: D-Lactate Dehydrogenase | (R)-lactate + NAD+ ⇌ H+ + NADH + pyruvate | cytosol | 1.1.1.28 | 386585.9.peg.2104 or 386585.9.peg.3144 | -
PFL: pyruvate formate lyase | CoA + pyruvate → Acetyl-CoA + Formate | cytosol | 2.3.1.54 | (386585.9.peg.1015 and 386585.9.peg.1016 and 386585.9.peg.1017) or (386585.9.peg.1104 and 386585.9.peg.1105) or 386585.9.peg.3600 or 386585.9.peg.4168 or (386585.9.peg.5104 and 386585.9.peg.5105) | -
PTAr: phosphotransacetylase | Acetyl-CoA + phosphate ⇌ Acetyl phosphate + CoA | cytosol | 2.3.1.8 | 386585.9.peg.3321 | -
ACKr: acetate kinase | acetate + ATP ⇌ Acetyl phosphate + ADP | cytosol | 2.7.2.1, 2.7.2.15 | 386585.9.peg.3320 or 386585.9.peg.4169 | -
ACYP_2: acylphosphatase (2) | Acetyl phosphate + H2O → acetate + H+ + phosphate | cytosol | 3.6.1.7 | 386585.9.peg.1177 | -
FHL: Formate-hydrogen lyase | Formate + H+ → CO2 + Hydrogen | cytosol | - | - | -
POX: pyruvate oxidase | H2O + pyruvate + Ubiquinone-8 → acetate + CO2 + Ubiquinol-8 | cytosol | - | 386585.9.peg.1073 | -
AKGS: 2-Oxogluterate synthase | CO2 + NADH + Succinyl-CoA → 2-Oxoglutarate + CoA + NAD+ | cytosol | - | 386585.9.peg.869 and 386585.9.peg.870 | -
ALCD19: alcohol dehydrogenase (glycerol) | D-Glyceraldehyde + H+ + NADH ⇌ Glycerol + NAD+ | cytosol | 1.1.1.21, 1.1.1.72 | 386585.9.peg.1842 or 386585.9.peg.2187 or 386585.9.peg.4677 or 386585.9.peg.473 or 386585.9.peg.5479 | -
LCADi: Lactaldehyde Dehydrogenase | H2O + (S)-lactaldehyde + NAD+ → 2 H+ + (S)-lactate + NADH | cytosol | 1.2.1.22 | 386585.9.peg.2122 or 386585.9.peg.4675 | -
L_LACD: L-Lactate dehydrogenase, irreversible | 2 Ferricytochrome c + (S)-lactate → 2 Ferrocytochrome C + 2 H+ + pyruvate | cytosol | - | 386585.9.peg.4698 | -
L_LACD2: L-Lactate dehydrogenase (ubiquinone) | (S)-lactate + Ubiquinone-8 → pyruvate + Ubiquinol-8 | cytosol | 1.1.2.3 | 386585.9.peg.4698 | -
L_LACD3: L-Lactate dehydrogenase (menaquinone) | (S)-lactate + Menaquinone 8 → Menaquinol 8 + pyruvate | cytosol | 1.1.2.3 | 386585.9.peg.4698 | -
ME2: Malic Enzyme (NADP) | (S)-malate(2-) + NADP+ → CO2 + NADPH + pyruvate | cytosol | 1.1.1.40 | 386585.9.peg.3472 | -
PPCr: phosphoenolpyruvate carboxylase, reversible | H+ + Oxaloacetate + phosphate ⇌ CO2 + H2O + Phosphoenolpyruvate | cytosol | - | 386585.9.peg.5109 | -
DHAPT: Dihydroxyacetone phosphotransferase | glycerone + Phosphoenolpyruvate → Dihydroxyacetone phosphate + pyruvate | cytosol | 2.7.1.121 | 386585.9.peg.1801 and 386585.9.peg.1802 and 386585.9.peg.1803 | -
MGSA: Methylglyoxal Synthase | Dihydroxyacetone phosphate → methylglyoxal + phosphate | cytosol | 4.2.3.3 | 386585.9.peg.1171 | -
LGTHL: Lactoylglutathione Lyase | Reduced glutathione + methylglyoxal → (R)-S-lactoylglutathionate(1-) | cytosol | 4.4.1.5 | 386585.9.peg.2469 | -
GLYOX: Hydroxyacylglutathione Hydrolase | H2O + (R)-S-lactoylglutathionate(1-) → Reduced glutathione + H+ + (R)-lactate | cytosol | 3.1.2.6 | 386585.9.peg.312 | -
D_LACD: D-Lactate dehydrogenase irreversible | 2 Ferricytochrome c + (R)-lactate → 2 Ferrocytochrome C + 2 H+ + pyruvate | cytosol | - | 386585.9.peg.2104 or 386585.9.peg.3144 | -
LDH_D2: D-lactate dehydrogenase | (R)-lactate + Ubiquinone-8 → pyruvate + Ubiquinol-8 | cytosol | - | 386585.9.peg.2104 or 386585.9.peg.3144 | -

Genes: 386585.9.peg.1842, 386585.9.peg.290, 386585.9.peg.3340, 386585.9.peg.3320, 386585.9.peg.4169, 386585.9.peg.1177, 386585.9.peg.869, 386585.9.peg.870, 386585.9.peg.2187, 386585.9.peg.4677, 386585.9.peg.473, 386585.9.peg.5479, 386585.9.peg.1801, 386585.9.peg.1802, 386585.9.peg.1803, 386585.9.peg.2104, 386585.9.peg.3144, 386585.9.peg.312, 386585.9.peg.2122, 386585.9.peg.4675, 386585.9.peg.2469, 386585.9.peg.4698, 386585.9.peg.3472, 386585.9.peg.1171, 386585.9.peg.1015, 386585.9.peg.1016, 386585.9.peg.1017, 386585.9.peg.1104, 386585.9.peg.1105, 386585.9.peg.3600, 386585.9.peg.4168, 386585.9.peg.5104, 386585.9.peg.5105, 386585.9.peg.2101, 386585.9.peg.1073, 386585.9.peg.5109, 386585.9.peg.3321